Carbon fixation in photosynthetic organisms in Variovorax paradoxus
Subsystem of 34073.0 (lanl/friendlyNets), a genome-scale metabolic model of Variovorax paradoxus. It holds 4 reactions and 7 genes.
The model file names no subsystems; reactions are grouped by the subsystem or pathway that their identifiers have in BiGG, VMH, KEGG or MetaCyc, so a group may be only a fragment of its pathway.

1. Sedoheptulose 1,7-bisphosphate D-glyceraldehyde-3-phosphate-lyase, EC 4.1.2.-, 4.1.2.13
   Sedoheptulose 1,7-bisphosphate ⇌ D-Erythrose4-phosphate + Glycerone-phosphate  (cytosol)
   Genes: UKI05098.1 or UKI07424.1

2. D-Fructose 6-phosphate:D-glyceraldehyde-3-phosphate glycolaldehyde transferase, EC 2.2.1.1
   D-fructose-6-phosphate + Glyceraldehyde3-phosphate ⇌ D-Xylulose5-phosphate + D-Erythrose4-phosphate  (cytosol)
   Genes: UKI08833.1 or UKI09498.1 or UKI09497.1

3. 3-phospho-D-glycerate carboxy-lyase (dimerizing; D-ribulose-1,5-bisphosphate-forming), EC 4.1.1.39
   D-Ribulose 1,5-bisphosphate + H2O + CO2 ⇌ 2 H+ + 2 3-Phosphoglycerate  (cytosol)
   Genes: UKI11992.1

4. D-fructose-6-phosphate D-erythrose-4-phosphate-lyase (adding phosphate; acetyl-phosphate-forming), EC 4.1.2.22
   Phosphate + D-fructose-6-phosphate → H2O + Acetylphosphate + D-Erythrose4-phosphate  (cytosol)
   Genes: UKI07743.1

Genes: UKI05098.1, UKI07424.1, UKI11992.1, UKI07743.1, UKI08833.1, UKI09498.1, UKI09497.1